Model Exported from COBRA Toolbox (emilpaulitz/PCM): MetaCyc:salicylate biosynthesis II
Organism: an organism or community that the file does not name
4 reactions and 2 genes.

1. chorismate hydroxymutase (R01717_EXP_1), EC 5.4.4.2
   2 H+, proton + Chorismate + 2.85024 prot_Q9M9V6 → Isochorismate  (chloroplast)
   Genes: At1g18870

2. chorismate hydroxymutase (reversible) (R01717_REV_EXP_1), EC 5.4.4.2
   Isochorismate + 9.62747 prot_Q9M9V6 → 2 H+, proton + Chorismate  (chloroplast)
   Genes: At1g18870

3. chorismate hydroxymutase (R01717_EXP_2), EC 5.4.4.2
   2 H+, proton + Chorismate + 2.85887 prot_Q9S7H8 → Isochorismate  (chloroplast)
   Genes: At1g74710

4. chorismate hydroxymutase (reversible) (R01717_REV_EXP_2), EC 5.4.4.2
   Isochorismate + 9.65664 prot_Q9S7H8 → 2 H+, proton + Chorismate  (chloroplast)
   Genes: At1g74710